EMBL GEMs Colwellia psychrerythraea GAB14E: Alanine and Aspartate Metabolism
Organism: Colwellia psychrerythraea GAB14E
8 reactions and 11 genes.
The model file names no subsystems; reactions are grouped by the subsystem or pathway that their identifiers have in BiGG, VMH, KEGG or MetaCyc, so a group may be only a fragment of its pathway.

reaction | equation | compartment | EC | gene rule | PMID
ALAR: Alanine racemase | L-Alanine <-> D-Alanine | cytosol | 5.1.1.1 | WP_033082455.1 | -
ALATA_L: L-alanine transaminase | 2-Oxoglutarate + L-Alanine <-> L-Glutamate + Pyruvate | cytosol | 2.6.1.2 | WP_033084412.1 | -
ASPTA: Aspartate transaminase | 2-Oxoglutarate + L-Aspartate <-> L-Glutamate + Oxaloacetate | cytosol | 2.6.1.1 | WP_033080987.1 or WP_033084145.1 | -
ASNNpp: L-asparaginase | L-Asparagine + H2O -> L-Aspartate + Ammonium | periplasm | 3.5.1.38 | WP_033082067.1 | -
ASNN: L-asparaginase | L-Asparagine + H2O -> L-Aspartate + Ammonium | cytosol | 3.5.1.38 | WP_033082067.1 or WP_033083269.1 | -
ASNS1: Asparagine synthase (glutamine-hydrolysing) | L-Aspartate + ATP + L-Glutamine + H2O -> AMP + L-Asparagine + L-Glutamate + H+ + Diphosphate | cytosol | 6.3.5.4 | WP_033080957.1 or WP_033082396.1 or WP_033083678.1 | -
ASPO1: L-aspartate oxidase | L-Aspartate + H2O + O2 -> Hydrogen peroxide + Ammonium + Oxaloacetate | cytosol | 1.4.3.2 | WP_033083983.1 | -
ASPT: L-aspartase | L-Aspartate -> Fumarate + Ammonium | cytosol | 4.3.1.1 | WP_033080381.1 | -

Genes: WP_033082455.1, WP_033084412.1, WP_033082067.1, WP_033083269.1, WP_033080957.1, WP_033082396.1, WP_033083678.1, WP_033083983.1, WP_033080381.1, WP_033080987.1, WP_033084145.1